AGORA2 Klebsiella pneumoniae 646 1568: Zeatin biosynthesis
Organism: Klebsiella pneumoniae 646 1568
3 reactions and 4 genes.
Reactions are grouped by the subsystem they have in other AGORA2 strains.

- ATP + Dimethylallyl diphosphate + H+ ⇌ Isopentenyladenosine-5-triphosphate + Diphosphate in the cytoplasm. 2-Isopentenyl-diphosphate:ATP delta2-isopentenyltransferase, encoded by J054_RS06345 or WP_002918371.1.
- O-Acetyl-L-serine + trans-Zeatin ⇌ Acetate + H+ + Lupinate in the cytoplasm. O-Acetyl-L-serine acetate-lyase (adding N6-substituted adenine), encoded by WP_002895086.1 or WP_002909064.1.
- ADP + Dimethylallyl diphosphate + H+ ⇌ Isopnetenyladenosine-5-diphosphate + Diphosphate in the cytoplasm. 2-Isopentenyl-diphosphate:ADP delta2-isopentenyltransferase, encoded by WP_002918371.1 or J054_RS06345.

Genes: J054_RS06345, WP_002918371.1, WP_002895086.1, WP_002909064.1